One subsystem of 1812935.7 (emmamglass/ProbioticsAndWomensHealth), a genome-scale metabolic model of Enterobacter roggenkampii: 29 reactions and 37 genes.
The model file names no subsystems; reactions are grouped by the subsystem or pathway that their identifiers have in BiGG, VMH, KEGG or MetaCyc, so a group may be only a fragment of its pathway.
Identifiers like ern:BFV67_19110 are KEGG genes, often of other species, which seem to stand in for this genome's matching genes.

reaction | equation | compartment | EC | gene rule | PMID
D-Altronate Hydro-Lyase (2-Dehydro-3-Deoxy-D-Gluconate-Forming) | D-Altronate => 2-keto-3-deoxygluconate + H2O | cytosol | 4.2.1.7 | ern:BFV67_19110 | -
2-Dehydro-3-deoxy-D-gluconate:NAD+ 5-oxidoreductase | NAD + 2-keto-3-deoxygluconate <=> 2,5-Diketo-3-deoxy-D-gluconate + NADH + H+ | cytosol | 1.1.1.125, 1.1.1.127 | ern:BFV67_17860 | -
5-Dehydro-4-deoxy-D-glucuronate ketol-isomerase | 5-Dehydro-4-deoxy-D-glucuronate <=> 2,5-Diketo-3-deoxy-D-gluconate | cytosol | 5.3.1.17 | ern:BFV67_17865 | -
D-arabinitol:NAD 4-oxidoreductase | D-Lyxitol + NAD <=> D-Lyxulose + NADH + H+ | cytosol | 1.1.1.11 | psts:E05_23030 | -
D-xylose aldose-ketose-isomerase | alpha-D-Xylose <=> D-Lyxulose | cytosol | 5.3.1.5 | enc:ECL_00201 | -
D-Lyxose aldose-ketose-isomerase | D-Lyxulose <=> alpha-D-Lyxose | cytosol | 5.3.1.15 | ern:BFV67_01680 | -
2,3-cis-polyol(DPN) dehydrogenase (C3-5) | Xylitol + NAD <=> NADH + H+ + D-Lyxulose | cytosol | 1.1.1.9 | lpil:LIP_2200 | -
Xylulokinase | ATP + D-Lyxulose <=> ADP + H+ + D-Xylulose5-phosphate | cytosol | 2.7.1.17 | ern:BFV67_00795 or lpil:LIP_2119 | -
L-ribulose-5-phosphate 4-epimerase | L-ribulose-5-phosphate <=> D-Xylulose5-phosphate | cytosol | 5.1.3.4 | ern:BFV67_02165 or ern:BFV67_00690 or ern:BFV67_03360 | -
D-Xylonate hydro-lyase | D-Xylonate => H2O + 2-Dehydro-3-deoxy-D-xylonate | cytosol | 4.2.1.82 | ern:BFV67_02480 | -
2-Dehydro-3-Deoxy-D-Pentonate Glycolaldehyde-Lyase (Pyruvate-Forming) | 2-Dehydro-3-deoxy-D-xylonate <=> Glycolaldehyde + Pyruvate | cytosol | 4.1.2.28 | cko:CKO_05139 or ern:BFV67_02475 | -
L-Arabinose aldose-ketose-isomerase | alpha-L-Arabinose <=> L-Ribulose | cytosol | 5.3.1.4 | ern:BFV67_03365 | -
ATP:L-ribulose 5-phosphotransferase | ATP + L-Ribulose <=> L-ribulose-5-phosphate + ADP + H+ | cytosol | 2.7.1.16 | ern:BFV67_03370 | -
Ribulose Phosphate 3 Epimerase | L-ribulose-5-phosphate <=> L-Xylulose 5-phosphate | cytosol | 5.-.-.-, 5.1.3.1, 5.1.3.22 | ern:BFV67_00695 or ern:BFV67_02160 | -
ATP:L-xylulose 5-phosphotransferase | L-Lyxulose + ATP <=> L-Xylulose 5-phosphate + ADP + H+ | cytosol | 2.7.1.53 | ern:BFV67_00705 | -
3-Dehydro-L-gulonate:NAD+ 2-oxidoreductase | 3-Dehydro-L-gulonate + NAD <=> 2,3-Dioxo-L-gulonate + NADH + H+ | cytosol | 1.1.1.130 | ern:BFV67_00725 | -
3-Dehydro-L-gulonate:NADP+ 2-oxidoreductase | NADP + 3-Dehydro-L-gulonate <=> NADPH + H+ + 2,3-Dioxo-L-gulonate | cytosol | 1.1.1.130 | ern:BFV67_00725 | -
D-Mannonate:NAD+ 5-oxidoreductase | D-Mannonate + NAD <=> D-Fructuronate + NADH + H+ | cytosol | 1.1.1.57 | ern:BFV67_09720 or kpm:KPHS_36710 | -
D-glucuronate aldose-ketose-isomerase | beta-D-Glucuronic acid <=> D-Fructuronate | cytosol | 5.3.1.12 | ern:BFV67_19115 | -
D-mannonate hydro-lyase | D-Mannonate => H2O + 2-keto-3-deoxygluconate | cytosol | 4.2.1.8 | ern:BFV67_14715 or csz:CSSP291_08550 or sgl:SG1838 or ern:BFV67_09705 | -
D-xylose:NADP+ 1-oxidoreductase | beta-D-Xylose + NADP <=> D-Xylonolactone + NADPH + H+ | cytosol | 1.1.1.179 | atm:ANT_01810 | -
D-xylose:NAD+ 1-oxidoreductase | NAD + beta-D-Xylose <=> NADH + H+ + D-Xylonolactone | cytosol | 1.1.1.121 | atm:ANT_01810 | -
D-Galacturonate aldose-ketose-isomerase | galacturonate <=> D-Tagaturonate | cytosol | 5.3.1.12 | ern:BFV67_19115 | -
D-Altronate:NAD+ 3-oxidoreductase | NAD + D-Altronate <=> NADH + H+ + D-Tagaturonate | cytosol | 1.1.1.58 | ern:BFV67_10620 or sbu:SpiBuddy_3010 | -
GALU | UTP + Glucose-1-phosphate <=> PPi + UDP-glucose | cytosol | 2.7.7.9 | eau:DI57_06330 or ern:BFV67_14175 | -
2,5-dioxopentanoate:NADP+ 5-oxidoreductase | 2,5-Dioxopentanoate + H2O + NADP <=> NADPH + 2-Oxoglutarate + 2 H+ | cytosol | 1.2.1.26, 1.2.1.3 | sld:T261_0279 or ern:BFV67_02710 | -
ATP:3-dehydro-L-gulonate 6-phosphotransferase | ATP + 3-Dehydro-L-gulonate <=> ADP + H+ + 3-keto-L-gulonate-6-phosphate | cytosol | 2.7.1.53 | ern:BFV67_00705 | -
3-dehydro-L-gulonate-6-phosphate carboxy-lyase | 3-keto-L-gulonate-6-phosphate + H+ => L-Xylulose 5-phosphate + CO2 | cytosol | 4.1.1.85 | ern:BFV67_00700 or elg:BH714_16640 | -
ATP:D-ribulose 5-phosphotransferase | alpha-D-Ribulose + ATP <=> ADP + H+ + D-Ribulose5-phosphate | cytosol | 2.7.1.16 | ern:BFV67_03370 | -

Genes: ern:BFV67_02165, ern:BFV67_00690, ern:BFV67_03360, ern:BFV67_19110, cko:CKO_05139, ern:BFV67_02475, psts:E05_23030, ern:BFV67_17865, ern:BFV67_02480, ern:BFV67_00700, elg:BH714_16640, ern:BFV67_03365, ern:BFV67_00725, ern:BFV67_09720, kpm:KPHS_36710, ern:BFV67_14715, csz:CSSP291_08550, sgl:SG1838, ern:BFV67_09705, atm:ANT_01810, ern:BFV67_19115, eau:DI57_06330, ern:BFV67_14175, enc:ECL_00201, ern:BFV67_10620, sbu:SpiBuddy_3010, sld:T261_0279, ern:BFV67_02710, ern:BFV67_01680, lpil:LIP_2200, ern:BFV67_17860, ern:BFV67_00795, lpil:LIP_2119, ern:BFV67_00695, ern:BFV67_02160, ern:BFV67_00705, ern:BFV67_03370

Subsystem: Pentose and glucuronate interconversions